# Cardiolipin Biosynthesis CL(8:0/11:0/i-14:0/23:0) (SMP0667777)

Organism: Rattus norvegicus
Category: Metabolite Pathway / Metabolic
Propagated by homology from SMP0226849

## Summary
Cardiolipin (CL) is an important component of the inner mitochondrial membrane where it constitutes about 20% of the total lipid composition. It is essential for the optimal function of numerous enzymes that are involved in mitochondrial energy metabolism (Wikipedia). Cardiolipin biosynthesis occurs mainly in the mitochondria, but there also exists an alternative synthesis route for CDP-diacylglycerol that takes place in the endoplasmic reticulum. This second route may supplement this pathway. All membrane-localized enzymes are coloured dark green in the image. First, dihydroxyacetone phosphate (or glycerone phosphate) from glycolysis is used by the cytosolic enzyme glycerol-3-phosphate dehydrogenase [NAD(+)] to synthesize sn-glycerol 3-phosphate. Second, the mitochondrial outer membrane enzyme glycerol-3-phosphate acyltransferase esterifies an acyl-group to the sn-1 position of sn-glycerol 3-phosphate to form 1-acyl-sn-glycerol 3-phosphate (lysophosphatidic acid or LPA). Third, the enzyme 1-acyl-sn-glycerol-3-phosphate acyltransferase converts LPA into phosphatidic acid (PA or 1,2-diacyl-sn-glycerol 3-phosphate) by esterifying an acyl-group to the sn-2 position of the glycerol backbone. PA is then transferred to the inner mitochondrial membrane to continue cardiolipin synthesis. Fourth, magnesium-dependent phosphatidate cytidylyltransferase catalyzes the conversion of PA into CDP-diacylglycerol. Fifth, CDP-diacylglycerol--glycerol-3-phosphate 3-phosphatidyltransferase synthesizes phosphatidylglycerophosphate (PGP). Sixth, phosphatidylglycerophosphatase and protein-tyrosine phosphatase dephosphorylates PGP to form phosphatidylglycerol (PG). Last, cardiolipin synthase catalyzes the synthesis of cardiolipin by transferring a phosphatidyl group from a second CDP-diacylglycerol to PG. It requires a divalent metal cation cofactor.

## References
PMID 15057822, PMID 22673903, PMID 15489334, PMID 15632090